Entner-Doudoroff pathway III (semi-phosphorylative) in Lachnobacterium bovis NK4B19
Subsystem of Lachnobacterium_bovis_NK4B19_[LacbovNK4B19_FD]-draft (thh32/MiMiC2), a genome-scale metabolic model of Lachnobacterium bovis NK4B19. It holds 12 reactions and 4 genes.

1. 2-phospho-D-glycerate hydro-lyase (phosphoenolpyruvate-forming), EC 4.2.1.11
   2-Phospho-D-glycerate <-> H2O + Phosphoenolpyruvate  (cytosol)
   Genes: scaffold00001_145650_146897

2. ATP:pyruvate 2-O-phosphotransferase, EC 2.7.1.40
   H+ + ADP + Phosphoenolpyruvate -> Pyruvate + ATP  (cytosol)
   Genes: scaffold00064_3470_4882

3. D-4-Hydroxy-2-oxoglutarate glyoxylate-lyase, EC 4.1.1.112, 4.1.1.3, 7.2.4.2
   (2R)-2-hydroxy-4-oxopentanedioate <-> Glyoxalate + Pyruvate  (cytosol)
   Genes: scaffold00003_64660_66042

4. GTP:pyruvate 2-O-phosphotransferase, EC 2.7.1.40
   H+ + Phosphoenolpyruvate + GDP -> Pyruvate + GTP  (cytosol)
   Genes: scaffold00064_3470_4882

5. CTP:pyruvate 2-O-phosphotransferase, EC 2.7.1.40
   H+ + Phosphoenolpyruvate + CDP -> Pyruvate + CTP  (cytosol)
   Genes: scaffold00064_3470_4882

6. UTP:pyruvate 2-O-phosphotransferase, EC 2.7.1.40
   H+ + Phosphoenolpyruvate + UDP -> Pyruvate + UTP  (cytosol)
   Genes: scaffold00064_3470_4882

7. ITP:pyruvate 2-O-phosphotransferase, EC 2.7.1.40
   H+ + Phosphoenolpyruvate + IDP -> Pyruvate + ITP  (cytosol)
   Genes: scaffold00064_3470_4882

8. dATP:pyruvate 2-O-phosphotransferase, EC 2.7.1.40
   H+ + Phosphoenolpyruvate + dADP -> Pyruvate + dATP  (cytosol)
   Genes: scaffold00064_3470_4882

9. dGTP:pyruvate 2-O-phosphotransferase, EC 2.7.1.40
   H+ + Phosphoenolpyruvate + dGDP -> Pyruvate + dGTP  (cytosol)
   Genes: scaffold00064_3470_4882

10. NTP:pyruvate O2-phosphotransferase, EC 2.7.1.40
   H+ + Phosphoenolpyruvate + NDP -> Pyruvate + NTP  (cytosol)
   Genes: scaffold00064_3470_4882

11. 2-Phospho-D-glycerate 2,3-phosphomutase, EC 5.4.2.12
   2-Phospho-D-glycerate <-> 3-Phosphoglycerate  (cytosol)
   Genes: scaffold00005_10415_11953

12. 3-Phospho-D-erythronate hydro-lyase, EC 4.2.1.11
   3-Phospho-D-erythronate <-> H2O + Phosphoenol-4-deoxy-3-tetrulosonate  (cytosol)
   Genes: scaffold00001_145650_146897